Pathway: Streptomycin biosynthesis - Mannheimia haemolytica USDA-ARS-USMARC-185
KEGG pathway mht00521
Organism: Mannheimia haemolytica USDA-ARS-USMARC-185 (Prokaryotes > Bacteria > other Gammaproteobacteria > Mannheimia)
Derived from the reference map by orthology, which does not show that the pathway is active here.
Only part of this genome's gene assignments is listed here.
Class: Metabolism > Biosynthesis of other secondary metabolites

## Reactions
* dTDP-glucose => dTDP-4-oxo-6-deoxy-D-glucose. dTDP-glucose <=> dTDP-4-oxo-6-deoxy-D-glucose + H2O (R06513, EC 4.2.1.46). Catalysed by dTDP-glucose 4,6-dehydratase: rfbB (D648_4370).
* 1D-myo-Inositol 3-phosphate => myo-Inositol. 1D-myo-Inositol 3-phosphate + H2O <=> myo-Inositol + Orthophosphate (R01187, EC 3.1.3.25). Catalysed by myo-inositol-1(or 4)-monophosphatase: D648_19930.
* myo-Inositol => 2,4,6/3,5-Pentahydroxycyclohexanone. myo-Inositol + NAD+ <=> 2,4,6/3,5-Pentahydroxycyclohexanone + NADH + H+ (R01183, EC 1.1.1.18). Catalysed by myo-inositol 2-dehydrogenase / D-chiro-inositol 1-dehydrogenase: iolG (D648_2440).
